# Cardiolipin Biosynthesis CL(14:0/16:1(9Z)/18:1(9Z)/14:0) (SMP0274561)

Organism: Mus musculus
Category: Metabolite Pathway / Metabolic

## Description
Cardiolipin (CL) is an important component of the inner mitochondrial membrane where it constitutes about 20% of the total lipid composition. It is essential for the optimal function of numerous enzymes that are involved in mitochondrial energy metabolism (Wikipedia). Cardiolipin biosynthesis occurs mainly in the mitochondria, but there also exists an alternative synthesis route for CDP-diacylglycerol that takes place in the endoplasmic reticulum. This second route may supplement this pathway. All membrane-localized enzymes are coloured dark green in the image. First, dihydroxyacetone phosphate (or glycerone phosphate) from glycolysis is used by the cytosolic enzyme glycerol-3-phosphate dehydrogenase [NAD(+)] to synthesize sn-glycerol 3-phosphate. Second, the mitochondrial outer membrane enzyme glycerol-3-phosphate acyltransferase esterifies an acyl-group to the sn-1 position of sn-glycerol 3-phosphate to form 1-acyl-sn-glycerol 3-phosphate (lysophosphatidic acid or LPA). Third, the enzyme 1-acyl-sn-glycerol-3-phosphate acyltransferase converts LPA into phosphatidic acid (PA or 1,2-diacyl-sn-glycerol 3-phosphate) by esterifying an acyl-group to the sn-2 position of the glycerol backbone. PA is then transferred to the inner mitochondrial membrane to continue cardiolipin synthesis. Fourth, magnesium-dependent phosphatidate cytidylyltransferase catalyzes the conversion of PA into CDP-diacylglycerol. Fifth, CDP-diacylglycerol--glycerol-3-phosphate 3-phosphatidyltransferase synthesizes phosphatidylglycerophosphate (PGP). Sixth, phosphatidylglycerophosphatase and protein-tyrosine phosphatase dephosphorylates PGP to form phosphatidylglycerol (PG). Last, cardiolipin synthase catalyzes the synthesis of cardiolipin by transferring a phosphatidyl group from a second CDP-diacylglycerol to PG. It requires a divalent metal cation cofactor.

## References
PMID 3027100, PMID 3755721, PMID 3015943, PMID 1721057, PMID 16682971, PMID 16141072